One subsystem of 283166.5 (emmamglass/PATHGENN), a genome-scale metabolic model of Bartonella henselae str. Houston-1: 7 reactions and 6 genes.
The model file names no subsystems; reactions are grouped by the subsystem or pathway that their identifiers have in BiGG, VMH, KEGG or MetaCyc, so a group may be only a fragment of its pathway.
Identifiers like bbm:BN115_3736 are KEGG genes, often of other species, which seem to stand in for this genome's matching genes.

1. Butanoyl-CoA:oxygen 2-oxidoreductase, EC 1.3.3.6, 1.3.8.1, 1.3.99.-
   Butyryl-CoA + FAD ⇌ Crotonyl-CoA + FADH2  (cytosol)
   Genes: bbm:BN115_3736 or fnu:FN1424

2. Probable Enoyl-Coa Hydratase/Isomerase, EC 4.2.1.-, 4.2.1.17, 4.2.1.55
   H2O + Crotonyl-CoA ⇌ (S)-3-Hydroxybutyryl-CoA  (cytosol)
   Genes: bhn:PRJBM_00838 or dex:HWD60_13890

3. Lauroyl-CoA:(acceptor) 2,3-oxidoreductase, EC 1.3.3.6, 1.3.99.-, 1.3.99.13
   (2E)-Dodecenoyl-CoA + FADH2 → Lauroyl-CoA + FAD  (cytosol)
   Genes: bbm:BN115_3736

4. Octanoyl-CoA:oxygen 2-oxidoreductase, EC 1.3.3.6, 1.3.99.-, 1.3.99.13
   (2E)-Octenoyl-CoA + FADH2 → Octanoyl-CoA + FAD  (cytosol)
   Genes: bbm:BN115_3736

5. Decanoyl-CoA:(acceptor) 2,3-oxidoreductase, EC 1.3.3.6, 1.3.99.-, 1.3.99.13
   (2E)-Decenoyl-CoA + FADH2 → Decanoyl-CoA + FAD  (cytosol)
   Genes: bbm:BN115_3736

6. primary_alcohol:NAD+ oxidoreductase, EC 1.1.1.1, 1.1.1.71
   1-Alcohol + NAD ⇌ NADH + H+ + RCHO  (cytosol)
   Genes: bals:HWV54_06770

7. Aldehyde:NAD+ oxidoreductase, EC 1.2.1.3, 1.2.1.5
   RCHO + H2O + NAD ⇌ Fatty acid + NADH + 2 H+  (cytosol)
   Genes: bhe:BH03830

Genes: bbm:BN115_3736, fnu:FN1424, bhe:BH03830, bhn:PRJBM_00838, dex:HWD60_13890, bals:HWV54_06770

Subsystem: Fatty Acid Degradation